One subsystem of SRR9220559.asm1 (Gibbons-Lab/2021_microbiome_course_data), a genome-scale metabolic model of an organism or community that the file does not name: 285 reactions and 13 genes (part 1 of 2).
The model file names no subsystems; reactions are grouped by the subsystem or pathway that their identifiers have in BiGG, VMH, KEGG or MetaCyc, so a group may be only a fragment of its pathway.

- (R)-Propane-1,2-diol [extracellular space] ⇌ (R)-Propane-1,2-diol [periplasm]. (R)-Propane-1,2-diol transport via diffusion (extracellular to periplasm), encoded by k141_127_60 or k141_162_41 or k141_18_21 or k141_199_22.
- (S)-Propane-1,2-diol [extracellular space] ⇌ (S)-Propane-1,2-diol [periplasm]. (S)-Propane-1,2-diol transport via diffusion (extracellular to periplasm), encoded by k141_127_60 or k141_162_41 or k141_18_21 or k141_199_22.
- 2',3'-Cyclic AMP [extracellular space] ⇌ 2',3'-Cyclic AMP [periplasm]. 23cAMP transport via diffusion (extracellular to periplasm), encoded by k141_111_2 or k141_127_60 or k141_162_41 or k141_18_21 or k141_199_22.
- 2',3'-Cyclic CMP [extracellular space] ⇌ 2',3'-Cyclic CMP [periplasm]. 23cCMP transport via diffusion (extracellular to periplasm), encoded by k141_111_2 or k141_127_60 or k141_162_41 or k141_18_21 or k141_199_22.
- 2',3'-Cyclic GMP [extracellular space] ⇌ 2',3'-Cyclic GMP [periplasm]. 23cGMP transport via diffusion (extracellular to periplasm), encoded by k141_111_2 or k141_127_60 or k141_162_41 or k141_18_21 or k141_199_22.
- 2',3'-Cyclic UMP [extracellular space] ⇌ 2',3'-Cyclic UMP [periplasm]. 23cUMP transport via diffusion (extracellular to periplasm), encoded by k141_111_2 or k141_127_60 or k141_162_41 or k141_18_21 or k141_199_22.
- 2,3-diaminopropionate [extracellular space] ⇌ 2,3-diaminopropionate [periplasm]. 2,3-diaminopropionate transport via diffusion, encoded by k141_111_2 or k141_127_60 or k141_162_41 or k141_18_21 or k141_199_22.
- Meso-2,6-Diaminoheptanedioate [extracellular space] ⇌ Meso-2,6-Diaminoheptanedioate [periplasm]. Meso-2,6-Diaminoheptanedioate transport via diffusion (extracellular to periplasm), encoded by k141_111_2 or k141_127_60 or k141_162_41 or k141_18_21 or k141_199_22.
- D-Glycerate 2-phosphate [extracellular space] ⇌ D-Glycerate 2-phosphate [periplasm]. D Glycerate 2 phosphate transport via diffusion extracellular to periplasm, encoded by k141_127_60 or k141_162_41 or k141_18_21 or k141_199_22.
- 3,4-Dihydroxyphenylacetaldehyde [extracellular space] ⇌ 3,4-Dihydroxyphenylacetaldehyde [periplasm]. Dihydroxyphenylacetaldehyde transport via diffusion (extracellular to periplasm), encoded by k141_111_2 or k141_127_60 or k141_162_41 or k141_18_21 or k141_199_22.
- 3 AMP [extracellular space] ⇌ 3 AMP [periplasm]. 3AMP transport via diffusion (extracellular to periplasm), encoded by k141_111_2 or k141_127_60 or k141_162_41 or k141_18_21 or k141_199_22.
- 3 CMP [extracellular space] ⇌ 3 CMP [periplasm]. 3CMP transport via diffusion (extracellular to periplasm), encoded by k141_111_2 or k141_127_60 or k141_162_41 or k141_18_21 or k141_199_22.
- Guanosine 3 phosphate [extracellular space] ⇌ Guanosine 3 phosphate [periplasm]. 3GMP transport via diffusion (extracellular to periplasm), encoded by k141_111_2 or k141_127_60 or k141_162_41 or k141_18_21 or k141_199_22.
- L-alanine-D-glutamate-meso-2,6-diaminoheptanedioate [extracellular space] ⇌ L-alanine-D-glutamate-meso-2,6-diaminoheptanedioate [periplasm]. LalaDgluMdap (tripeptide) transport via diffusion (extracellular to periplasm), encoded by k141_111_2 or k141_127_60 or k141_162_41 or k141_18_21 or k141_199_22.
- 3-Phospho-D-glycerate [extracellular space] ⇌ 3-Phospho-D-glycerate [periplasm]. 3 Phospho D glycerate transport via diffusion extracellular to periplasm, encoded by k141_127_60 or k141_162_41 or k141_18_21 or k141_199_22.
- 3 UMP [extracellular space] ⇌ 3 UMP [periplasm]. 3UMP transport via diffusion (extracellular to periplasm), encoded by k141_111_2 or k141_127_60 or k141_162_41 or k141_18_21 or k141_199_22.
- 3 Hydroxyphenylacetic acid C8H8O3 [extracellular space] ⇌ 3 Hydroxyphenylacetic acid C8H8O3 [periplasm]. 3 hydroxyphenylacetic acid transport via diffusion extracellular to periplasm, encoded by k141_127_60 or k141_162_41 or k141_18_21 or k141_199_22.
- 4-Hydroxyphenylacetaldehyde [extracellular space] ⇌ 4-Hydroxyphenylacetaldehyde [periplasm]. 4-hydroxyphenylacetaldehyde transport via diffusion (extracellular to periplasm), encoded by k141_111_2 or k141_127_60 or k141_162_41 or k141_18_21 or k141_199_22.
- L-alanine-D-glutamate-meso-2,6-diaminoheptanedioate-D-alanine [extracellular space] ⇌ L-alanine-D-glutamate-meso-2,6-diaminoheptanedioate-D-alanine [periplasm]. LalaDgluMdapDala (pentapeptide) transport via diffusion (extracellular to periplasm), encoded by k141_111_2 or k141_127_60 or k141_162_41 or k141_18_21 or k141_199_22.
- 4 Hydroxyphenylacetic acid C8H8O3 [extracellular space] ⇌ 4 Hydroxyphenylacetic acid C8H8O3 [periplasm]. 4 hydroxyphenylacetate transport via diffusion extracellular to periplasm, encoded by k141_127_60 or k141_162_41 or k141_18_21 or k141_199_22.
- 5-Dehydro-D-gluconate [extracellular space] ⇌ 5-Dehydro-D-gluconate [periplasm]. 5-Dehydro-D-gluconate transport via diffusion (extracellular to periplasm), encoded by k141_111_2 or k141_127_60 or k141_162_41 or k141_18_21 or k141_199_22.
- 5-Methylthio-D-ribose [extracellular space] ⇌ 5-Methylthio-D-ribose [periplasm]. 5-Methylthio-D-ribose transport via proton diffusion (extracellular to periplasm), encoded by k141_127_60 or k141_162_41 or k141_18_21 or k141_199_22.
- 4-Aminobutanoate [extracellular space] ⇌ 4-Aminobutanoate [periplasm]. 4-aminobutyrate transport via diffusion (extracellular to periplasm), encoded by k141_111_2 or k141_127_60 or k141_162_41 or k141_18_21 or k141_199_22.
- Acetoacetate [extracellular space] ⇌ Acetoacetate [periplasm]. Acetoacetate transport via diffusion (extracellular to periplasm), encoded by k141_127_60 or k141_162_41 or k141_18_21 or k141_199_22.
- Acetaldehyde [extracellular space] ⇌ Acetaldehyde [periplasm]. Acetaldehyde transport via diffusion (extracellular to periplasm), encoded by k141_111_2 or k141_127_60 or k141_162_41 or k141_18_21 or k141_199_22.
- N-Acetyl-D-galactosamine 1-phosphate [extracellular space] ⇌ N-Acetyl-D-galactosamine 1-phosphate [periplasm]. N-acetyl-D-galactosamine 1-phosphate transport via diffusion (extracellular to periplasm), encoded by k141_111_2 or k141_127_60 or k141_162_41 or k141_18_21 or k141_199_22.
- N-Acetyl-D-galactosamine [extracellular space] ⇌ N-Acetyl-D-galactosamine [periplasm]. N-acetyl-D-galactosamine transport via diffusion (extracellular to periplasm), encoded by k141_111_2 or k141_127_60 or k141_162_41 or k141_18_21 or k141_199_22.
- N-Acetyl-D-glucosamine 1-phosphate [extracellular space] ⇌ N-Acetyl-D-glucosamine 1-phosphate [periplasm]. N-acetyl-D-glucosamine 1-phosphate transport via diffusion (extracellular to periplasm), encoded by k141_111_2 or k141_127_60 or k141_162_41 or k141_18_21 or k141_199_22.
- N-Acetyl-D-glucosamine [extracellular space] ⇌ N-Acetyl-D-glucosamine [periplasm]. N-Acetyl-D-glucosamine transport via diffusion (extracellular to periplasm), encoded by k141_111_2 or k141_127_60 or k141_162_41 or k141_18_21 or k141_199_22.
- N-Acetyl-D-mannosamine [extracellular space] ⇌ N-Acetyl-D-mannosamine [periplasm]. N-acetyl-D-mannosamine transport via diffusion (extracellular to periplasm), encoded by k141_111_2 or k141_127_60 or k141_162_41 or k141_18_21 or k141_199_22.
- N-Acetylmuramate [extracellular space] → N-Acetylmuramate [periplasm]. N-acetylmuramate transport via diffusion (extracellular to periplasm), encoded by k141_111_2 or k141_127_60 or k141_162_41 or k141_18_21 or k141_199_22.
- Cis-Aconitate [extracellular space] ⇌ Cis-Aconitate [periplasm]. Cisaconitat transport via diffusion extracellular to periplasm, encoded by k141_127_60 or k141_162_41 or k141_18_21 or k141_199_22.
- O-Acetyl-L-serine [extracellular space] ⇌ O-Acetyl-L-serine [periplasm]. O-Acetyl-L-serine transport via diffusion (extracellular to periplasm), encoded by k141_111_2 or k141_127_60 or k141_162_41 or k141_18_21 or k141_199_22.
- Acetate [extracellular space] ⇌ Acetate [periplasm]. Acetate transport via diffusion (extracellular to periplasm), encoded by k141_111_2 or k141_127_60 or k141_162_41 or k141_18_21 or k141_199_22.
- Adenine [extracellular space] ⇌ Adenine [periplasm]. Adenine transport via diffusion (extracellular to periplasm), encoded by k141_111_2 or k141_127_60 or k141_162_41 or k141_18_21 or k141_199_22.
- 2-Aminoethylphosphonate [extracellular space] ⇌ 2-Aminoethylphosphonate [periplasm]. AEP transport via diffusion extracellular to periplasm, encoded by k141_127_60 or k141_162_41 or k141_18_21 or k141_199_22.
- Agmatine [extracellular space] ⇌ Agmatine [periplasm]. Agmatine transport via diffusion (extracellular to periplasm), encoded by k141_111_2 or k141_127_60 or k141_162_41 or k141_18_21 or k141_199_22.
- Aminoimidazole-riboside [extracellular space] ⇌ Aminoimidazole-riboside [periplasm]. Aminoimidazole riboside transport via diffusion extracellular to periplasm, encoded by k141_127_60 or k141_162_41 or k141_18_21 or k141_199_22.
- 2-Oxoglutarate [extracellular space] ⇌ 2-Oxoglutarate [periplasm]. Alpha-ketoglutarate transport via diffusion (extracellular to periplasm), encoded by k141_111_2 or k141_127_60 or k141_162_41 or k141_18_21 or k141_199_22.
- D-Alanyl-D-alanine [extracellular space] ⇌ D-Alanyl-D-alanine [periplasm]. D-alanyl-D-alanine (DalaDala) transport via diffusion (extracellular to periplasm), encoded by k141_111_2 or k141_127_60 or k141_162_41 or k141_18_21 or k141_199_22.
- L-Alanine [extracellular space] ⇌ L-Alanine [periplasm]. L-alanine transport via diffusion (extracellular to periplasm), encoded by k141_111_2 or k141_127_60 or k141_162_41 or k141_18_21 or k141_199_22.
- Allantoin [extracellular space] ⇌ Allantoin [periplasm]. Allantoin transport via diffusion (extracellular to periplasm), encoded by k141_127_60 or k141_162_41 or k141_18_21 or k141_199_22.
- D-Allose [extracellular space] ⇌ D-Allose [periplasm]. Allose transport via diffusion (extracellular to periplasm), encoded by k141_111_2 or k141_127_60 or k141_162_41 or k141_18_21 or k141_199_22.
- AMP [extracellular space] ⇌ AMP [periplasm]. AMP transport via diffusion (extracellular to periplasm), encoded by k141_111_2 or k141_127_60 or k141_162_41 or k141_18_21 or k141_199_22.
- N-Acetyl-D-glucosamine(anhydrous)N-Acetylmuramic acid [extracellular space] ⇌ N-Acetyl-D-glucosamine(anhydrous)N-Acetylmuramic acid [periplasm]. GlcNAc-anhMurNAc transport via diffusion (extracellular to periplasm), encoded by k141_111_2 or k141_127_60 or k141_162_41 or k141_18_21 or k141_199_22.
- Arbutin [extracellular space] → Arbutin [periplasm]. Arbutin transport via diffusion (extracellular to periplasm), encoded by k141_127_60 or k141_162_41 or k141_18_21 or k141_199_22.
- L-Arabinose [extracellular space] ⇌ L-Arabinose [periplasm]. L-arabinose transport via diffusion (extracellular to periplasm), encoded by k141_111_2 or k141_127_60 or k141_162_41 or k141_18_21 or k141_199_22.
- L-Arginine [extracellular space] ⇌ L-Arginine [periplasm]. L-arginine transport via diffusion (extracellular to periplasm), encoded by k141_111_2 or k141_127_60 or k141_162_41 or k141_18_21 or k141_199_22.
- L-Ascorbate [extracellular space] ⇌ L-Ascorbate [periplasm]. L-ascorbate transport via diffusion (extracellular to periplasm), encoded by k141_111_2 or k141_127_60 or k141_162_41 or k141_18_21 or k141_199_22.
- L-Asparagine [extracellular space] ⇌ L-Asparagine [periplasm]. L-asparagine transport via diffusion (extracellular to periplasm), encoded by k141_111_2 or k141_127_60 or k141_162_41 or k141_18_21 or k141_199_22.
- Arsenite [extracellular space] ⇌ Arsenite [periplasm]. Arsenite transport via diffusion (extracellular to periplasm), encoded by k141_111_2 or k141_127_60 or k141_162_41 or k141_18_21 or k141_199_22.
- L-Aspartate [extracellular space] ⇌ L-Aspartate [periplasm]. L-aspartate transport via diffusion (extracellular to periplasm), encoded by k141_111_2 or k141_127_60 or k141_162_41 or k141_18_21 or k141_199_22.
- Beta-Alanine [extracellular space] ⇌ Beta-Alanine [periplasm]. Beta-alanine transport via diffusion (extracellular to periplasm), encoded by k141_111_2 or k141_127_60 or k141_162_41 or k141_18_21 or k141_199_22.
- Butanesulfonate [extracellular space] ⇌ Butanesulfonate [periplasm]. Butanesulfonate transport via diffusion (extracellular to periplasm), encoded by k141_111_2 or k141_127_60 or k141_162_41 or k141_18_21 or k141_199_22.
- Butyrate (n-C4:0) [extracellular space] ⇌ Butyrate (n-C4:0) [periplasm]. Butyrate transport via diffusion (extracellular to periplasm), encoded by k141_111_2 or k141_127_60 or k141_162_41 or k141_18_21 or k141_199_22.
- Calcium [extracellular space] ⇌ Calcium [periplasm]. Calcium (Ca+2) transport via diffusion (extracellular to periplasm) (EC 3.6.3.8), encoded by k141_111_2 or k141_127_60 or k141_162_41 or k141_18_21 or k141_199_22.
- Cadmium [extracellular space] ⇌ Cadmium [periplasm]. Cadmium (Cd+2) transport via diffusion (extracellular to periplasm), encoded by k141_111_2 or k141_127_60 or k141_162_41 or k141_18_21 or k141_199_22.
- Cys Gly [extracellular space] ⇌ Cys Gly [periplasm]. L-Cysteinylglycine transport via diffusion (extracellular to periplasm), encoded by k141_111_2 or k141_127_60 or k141_162_41 or k141_18_21 or k141_199_22.
- Choline [extracellular space] ⇌ Choline [periplasm]. Choline transport via diffusion (extracellular to periplasm), encoded by k141_111_2 or k141_127_60 or k141_162_41 or k141_18_21 or k141_199_22.
- N,N'-diacetylchitobiose [extracellular space] ⇌ N,N'-diacetylchitobiose [periplasm]. Chitobiose transport via diffusion (extracellular to periplasm), encoded by k141_127_60 or k141_161_22 or k141_162_41 or k141_18_21 or k141_199_22.
- Citrate [extracellular space] ⇌ Citrate [periplasm]. Citrate transport via diffusion (extracellular to periplasm), encoded by k141_127_60 or k141_162_41 or k141_18_21 or k141_199_22.
- Cellobiose [extracellular space] ⇌ Cellobiose [periplasm]. Cellobiose transport transport via diffusion extracellular to periplasm, encoded by k141_127_60 or k141_162_41 or k141_18_21 or k141_199_22.
- Chloride [extracellular space] ⇌ Chloride [periplasm]. Chloride (Cl-1) transport via diffusion (extracellular to periplasm), encoded by k141_111_2 or k141_127_60 or k141_162_41 or k141_18_21 or k141_199_22.
- CMP [extracellular space] ⇌ CMP [periplasm]. CMP transport via diffusion (extracellular to periplasm), encoded by k141_111_2 or k141_127_60 or k141_162_41 or k141_18_21 or k141_199_22.
- Chloramphenicol [extracellular space] ⇌ Chloramphenicol [periplasm]. Chloramphenicol transport via diffusion (extracellular to periplasm), encoded by k141_127_60 or k141_162_41 or k141_18_21 or k141_199_22.
- CO2 [extracellular space] ⇌ CO2 [periplasm]. CO2 transport via diffusion (extracellular to periplasm), encoded by k141_111_2 or k141_127_60 or k141_162_41 or k141_18_21 or k141_199_22 (can also be spontaneous).
- Co2+ [extracellular space] ⇌ Co2+ [periplasm]. Cobalt (Co+2) transport via diffusion (extracellular to periplasm), encoded by k141_111_2 or k141_127_60 or k141_162_41 or k141_18_21 or k141_199_22.
- L-Carnitine [extracellular space] ⇌ L-Carnitine [periplasm]. L-carnitine transport via diffusion (extracellular to periplasm), encoded by k141_111_2 or k141_127_60 or k141_162_41 or k141_18_21 or k141_199_22.
- Cytosine [extracellular space] ⇌ Cytosine [periplasm]. Cytosine transport via diffusion (extracellular to periplasm), encoded by k141_111_2 or k141_127_60 or k141_162_41 or k141_18_21 or k141_199_22.
- Copper [extracellular space] ⇌ Copper [periplasm]. Copper (Cu+2) transport via diffusion (extracellular to periplasm), encoded by k141_111_2 or k141_127_60 or k141_162_41 or k141_18_21 or k141_199_22.
- Cu+ [extracellular space] ⇌ Cu+ [periplasm]. Copper (Cu+1) transport via diffusion (extracellular to periplasm), encoded by k141_111_2 or k141_127_60 or k141_162_41 or k141_18_21 or k141_199_22.
- Hydrogen cyanide [extracellular space] ⇌ Hydrogen cyanide [periplasm]. Cyanide transport via diffusion (extracellular to periplasm), encoded by k141_111_2 or k141_127_60 or k141_162_41 or k141_18_21 or k141_199_22.
- Cyanate [extracellular space] ⇌ Cyanate [periplasm]. Cyanate transport via diffusion (extracellular to periplasm), encoded by k141_111_2 or k141_127_60 or k141_162_41 or k141_18_21 or k141_199_22.
- D-Cysteine [extracellular space] ⇌ D-Cysteine [periplasm]. D-cysteine transport via diffusion (extracellular to periplasm), encoded by k141_111_2 or k141_127_60 or k141_162_41 or k141_18_21 or k141_199_22.
- L-Cysteine [extracellular space] ⇌ L-Cysteine [periplasm]. L-cysteine transport via diffusion (extracellular to periplasm), encoded by k141_111_2 or k141_127_60 or k141_162_41 or k141_18_21 or k141_199_22.
- Cytidine [extracellular space] ⇌ Cytidine [periplasm]. Cytidine transport via diffusion (extracellular to periplasm), encoded by k141_111_2 or k141_127_60 or k141_162_41 or k141_18_21 or k141_199_22.
- D-Alanine [extracellular space] ⇌ D-Alanine [periplasm]. D-Alanine transport via diffusion (extracellular to periplasm), encoded by k141_111_2 or k141_127_60 or k141_162_41 or k141_18_21 or k141_199_22.
- DAMP [extracellular space] ⇌ DAMP [periplasm]. DAMP transport via diffusion (extracellular to periplasm), encoded by k141_111_2 or k141_127_60 or k141_162_41 or k141_18_21 or k141_199_22.
- 1,5-Diaminopentane [extracellular space] ⇌ 1,5-Diaminopentane [periplasm]. 1,5-Diaminopentane transport via diffusion (extracellular to periplasm), encoded by k141_111_2 or k141_127_60 or k141_162_41 or k141_18_21 or k141_199_22.
- D Arabinose [extracellular space] ⇌ D Arabinose [periplasm]. D-arabinose transport via diffusion (extracellular to periplasm), encoded by k141_127_60 or k141_162_41 or k141_18_21 or k141_199_22.
- Decanoate (n-C10:0) [extracellular space] ⇌ Decanoate (n-C10:0) [periplasm]. Decanoate transport via diffusion (extracellular to periplasm), encoded by k141_111_2 or k141_127_60 or k141_162_41 or k141_18_21 or k141_199_22.
- DCMP [extracellular space] ⇌ DCMP [periplasm]. DCMP transport via diffusion (extracellular to periplasm), encoded by k141_111_2 or k141_127_60 or k141_162_41 or k141_18_21 or k141_199_22.
- 2-Dehydro-3-deoxy-D-gluconate [extracellular space] ⇌ 2-Dehydro-3-deoxy-D-gluconate [periplasm]. 2-dehydro-3-deoxy-D-gluconate transport via diffusion (extracellular to periplasm), encoded by k141_111_2 or k141_127_60 or k141_162_41 or k141_18_21 or k141_199_22.
- DGMP [extracellular space] ⇌ DGMP [periplasm]. DGMP transport via diffusion (extracellular to periplasm), encoded by k141_111_2 or k141_127_60 or k141_162_41 or k141_18_21 or k141_199_22.
- Deoxyguanosine [extracellular space] ⇌ Deoxyguanosine [periplasm]. Deoxyguanosine transport via diffusion (extracellular to periplasm), encoded by k141_111_2 or k141_127_60 or k141_162_41 or k141_18_21 or k141_199_22.
- Dihydroxyacetone [extracellular space] ⇌ Dihydroxyacetone [periplasm]. Dihydroxyacetone transport via diffusion (extracellular to periplasm), encoded by k141_111_2 or k141_127_60 or k141_162_41 or k141_18_21 or k141_199_22.
- DIMP C10H12N4O7P [extracellular space] ⇌ DIMP C10H12N4O7P [periplasm]. DIMP transport via diffusion (extracellular to periplasm), encoded by k141_111_2 or k141_127_60 or k141_162_41 or k141_18_21 or k141_199_22.
- Deoxyinosine [extracellular space] ⇌ Deoxyinosine [periplasm]. Deoxyinosine transport via diffusion (extracellular to periplasm), encoded by k141_111_2 or k141_127_60 or k141_162_41 or k141_18_21 or k141_199_22.
- Dimethyl sulfoxide [extracellular space] ⇌ Dimethyl sulfoxide [periplasm]. Dimethyl sulfoxide transport via diffusion (extracellular to periplasm), encoded by k141_111_2 or k141_127_60 or k141_162_41 or k141_18_21 or k141_199_22.
- Dimethyl sulfide [extracellular space] ⇌ Dimethyl sulfide [periplasm]. Dimethyl sulfide transport via diffusion (extracellular to periplasm), encoded by k141_111_2 or k141_127_60 or k141_162_41 or k141_18_21 or k141_199_22.
- Dopamine [extracellular space] ⇌ Dopamine [periplasm]. Dopamine transport via diffusion (extracellular to periplasm), encoded by k141_111_2 or k141_127_60 or k141_162_41 or k141_18_21 or k141_199_22.
- Doxorubicin [extracellular space] ⇌ Doxorubicin [periplasm]. Doxorubicin transport via diffusion (extracellular to periplasm), encoded by k141_127_60 or k141_162_41 or k141_18_21 or k141_199_22.
- Deoxyribose [extracellular space] ⇌ Deoxyribose [periplasm]. Deoxyribose transport via diffusion extracellular to periplasm, encoded by k141_127_60 or k141_162_41 or k141_18_21 or k141_199_22.
- D-Serine [extracellular space] ⇌ D-Serine [periplasm]. D-serine transport via diffusion (extracellular to periplasm), encoded by k141_111_2 or k141_127_60 or k141_162_41 or k141_18_21 or k141_199_22.
- DTMP [extracellular space] ⇌ DTMP [periplasm]. DTMP transport via diffusion (extracellular to periplasm), encoded by k141_111_2 or k141_127_60 or k141_162_41 or k141_18_21 or k141_199_22.
- DUMP [extracellular space] ⇌ DUMP [periplasm]. DUMP transport via diffusion (extracellular to periplasm), encoded by k141_111_2 or k141_127_60 or k141_162_41 or k141_18_21 or k141_199_22.
- D-Xylonate [extracellular space] ⇌ D-Xylonate [periplasm]. D-xylonate transport via diffusion (extracellular), encoded by k141_127_60 or k141_18_21 or k141_199_22.
- D-Lactate [extracellular space] ⇌ D-Lactate [periplasm]. D-lactate transport via diffusion (extracellular to periplasm), encoded by k141_111_2 or k141_127_60 or k141_162_41 or k141_18_21 or k141_199_22.
- Ethanolamine [extracellular space] ⇌ Ethanolamine [periplasm]. Ethanolamine transport via diffusion (extracellular), encoded by k141_111_2 or k141_127_60 or k141_162_41 or k141_18_21 or k141_199_22.
- Ethanesulfonate [extracellular space] ⇌ Ethanesulfonate [periplasm]. Ethanesulfonate transport via diffusion (extracellular to periplasm), encoded by k141_111_2 or k141_127_60 or k141_162_41 or k141_18_21 or k141_199_22.
- Ethanol [extracellular space] ⇌ Ethanol [periplasm]. Ethanol transport via diffusion (extracellular to periplasm), encoded by k141_111_2 or k141_127_60 or k141_162_41 or k141_18_21 or k141_199_22.
- D-Fructose 6-phosphate [extracellular space] ⇌ D-Fructose 6-phosphate [periplasm]. Fructose 6-phosphate transport via diffusion (extracellular to periplasm), encoded by k141_111_2 or k141_127_60 or k141_162_41 or k141_18_21 or k141_199_22.
- Formaldehyde [extracellular space] ⇌ Formaldehyde [periplasm]. Formaldehyde transport via diffusion (extracellular to periplasm), encoded by k141_111_2 or k141_127_60 or k141_162_41 or k141_18_21 or k141_199_22.
- Fe2+ [extracellular space] ⇌ Fe2+ [periplasm]. Iron (II) transport via diffusion (extracellular to periplasm), encoded by k141_111_2 or k141_127_60 or k141_162_41 or k141_18_21 or k141_199_22 or k141_43_71.
- Iron (Fe3+) [extracellular space] ⇌ Iron (Fe3+) [periplasm]. Iron (III) transport via diffusion (extracellular to periplasm), encoded by k141_111_2 or k141_127_60 or k141_162_41 or k141_18_21 or k141_199_22.
- Formamide [extracellular space] ⇌ Formamide [periplasm]. Formamide transport via diffusion extracellular to periplasm, encoded by k141_127_60 or k141_162_41 or k141_18_21 or k141_199_22.
- Formate [extracellular space] ⇌ Formate [periplasm]. Formate transport via diffusion (extracellular to periplasm), encoded by k141_111_2 or k141_127_60 or k141_162_41 or k141_18_21 or k141_199_22.
- Fructoselysine [extracellular space] ⇌ Fructoselysine [periplasm]. Fructoselysine transporter via diffusion (extracellular), encoded by k141_111_2 or k141_127_60 or k141_162_41 or k141_18_21 or k141_199_22.
- D-Fructuronate [extracellular space] ⇌ D-Fructuronate [periplasm]. D-fructuronate transport via diffusion (extracellular), encoded by k141_111_2 or k141_127_60 or k141_162_41 or k141_18_21 or k141_199_22.
- D-Fructose [extracellular space] ⇌ D-Fructose [periplasm]. D-fructose transport via diffusion (extracellular to periplasm), encoded by k141_111_2 or k141_127_60 or k141_162_41 or k141_18_21 or k141_199_22.
- L-Fucose [extracellular space] ⇌ L-Fucose [periplasm]. L-fucose transport via diffusion (extracellular to periplasm), encoded by k141_111_2 or k141_127_60 or k141_162_41 or k141_18_21 or k141_199_22.
- Fumarate [extracellular space] ⇌ Fumarate [periplasm]. Fumarate transport via diffusion (extracellular to periplasm), encoded by k141_111_2 or k141_127_60 or k141_162_41 or k141_18_21 or k141_199_22.
- Fusidic acid [extracellular space] ⇌ Fusidic acid [periplasm]. Fusidic acid transport via diffusion (extracellular to periplasm), encoded by k141_127_60 or k141_162_41 or k141_18_21 or k141_199_22.
- D-Glucose 1-phosphate [extracellular space] ⇌ D-Glucose 1-phosphate [periplasm]. D-glucose 1-phosphate transport via diffusion, encoded by k141_111_2 or k141_127_60 or k141_162_41 or k141_18_21 or k141_199_22.
- Sn-Glycero-3-phosphocholine [extracellular space] ⇌ Sn-Glycero-3-phosphocholine [periplasm]. Glycero-3-phosphocholine transport via diffusion (extracellular to periplasm), encoded by k141_111_2 or k141_127_60 or k141_162_41 or k141_18_21 or k141_199_22.
- Sn-Glycero-3-phosphoethanolamine [extracellular space] ⇌ Sn-Glycero-3-phosphoethanolamine [periplasm]. Glycero-3-phosphoethanolamine transport via diffusion (extracellular to periplasm), encoded by k141_111_2 or k141_127_60 or k141_162_41 or k141_18_21 or k141_199_22.
- Glycerophosphoglycerol [extracellular space] ⇌ Glycerophosphoglycerol [periplasm]. Glycerophoglycerol transport via diffusion (extracellular to periplasm), encoded by k141_111_2 or k141_127_60 or k141_162_41 or k141_18_21 or k141_199_22.
- Sn-Glycero-3-phospho-1-inositol [extracellular space] ⇌ Sn-Glycero-3-phospho-1-inositol [periplasm]. Glycero-3-phospho-1-inositol transport via diffusion (extracellular to periplasm), encoded by k141_111_2 or k141_127_60 or k141_162_41 or k141_18_21 or k141_199_22.
- Glycerophosphoserine [extracellular space] ⇌ Glycerophosphoserine [periplasm]. Glycerophosphserine transport via diffusion (extracellular to periplasm), encoded by k141_111_2 or k141_127_60 or k141_162_41 or k141_18_21 or k141_199_22.
- D-Glucose 6-phosphate [extracellular space] ⇌ D-Glucose 6-phosphate [periplasm]. Glucose 6-phosphate transport via diffusion (extracellular to periplasm), encoded by k141_111_2 or k141_127_60 or k141_162_41 or k141_18_21 or k141_199_22.
- Alpha-D-Galactose 1-phosphate [extracellular space] ⇌ Alpha-D-Galactose 1-phosphate [periplasm]. D-galactose 1-phosphate transport via diffusion (extracellular to periplasm), encoded by k141_111_2 or k141_127_60 or k141_162_41 or k141_18_21 or k141_199_22.
- D Galactosamine C6H13NO5 [extracellular space] ⇌ D Galactosamine C6H13NO5 [periplasm]. D Galactosamine transport transport via diffusion extracellular to periplasm, encoded by k141_127_60 or k141_162_41 or k141_18_21 or k141_199_22.
- Beta D-Galactose [extracellular space] ⇌ Beta D-Galactose [periplasm]. Beta D-galactose transport via diffusion (extracellular to periplasm), encoded by k141_111_2 or k141_127_60 or k141_162_41 or k141_18_21 or k141_199_22.
- L-Galactonate [extracellular space] ⇌ L-Galactonate [periplasm]. L-galactonate transport via diffusion (extracellular to periplasm), encoded by k141_111_2 or k141_127_60 or k141_162_41 or k141_18_21 or k141_199_22.
- D-Galactonate [extracellular space] ⇌ D-Galactonate [periplasm]. D-galactonate transport via diffusion (extracellular to periplasm), encoded by k141_111_2 or k141_127_60 or k141_162_41 or k141_18_21 or k141_199_22.
- D-Galactarate [extracellular space] ⇌ D-Galactarate [periplasm]. D-galactarte transport via diffusion (extracellular to periplasm), encoded by k141_111_2 or k141_127_60 or k141_162_41 or k141_18_21 or k141_199_22.
- Galactitol [extracellular space] ⇌ Galactitol [periplasm]. Galactitol transport via diffusion (extracellular to periplasm), encoded by k141_111_2 or k141_127_60 or k141_162_41 or k141_18_21 or k141_199_22.
- D-Galacturonate [extracellular space] ⇌ D-Galacturonate [periplasm]. D-galacturonate transport via diffusion (extracellular to periplasm), encoded by k141_111_2 or k141_127_60 or k141_162_41 or k141_18_21 or k141_199_22.
- D-Galactose [extracellular space] ⇌ D-Galactose [periplasm]. D-galactose transport via diffusion (extracellular to periplasm), encoded by k141_111_2 or k141_127_60 or k141_162_41 or k141_18_21 or k141_199_22.
- D-Glucosamine 6-phosphate [extracellular space] ⇌ D-Glucosamine 6-phosphate [periplasm]. D-glucosamine 6-phosphate transport via diffusion (extracellular to periplasm), encoded by k141_111_2 or k141_127_60 or k141_162_41 or k141_18_21 or k141_199_22.
- D-Glucosamine [extracellular space] ⇌ D-Glucosamine [periplasm]. D-glucosamine transport via diffusion (extracellular to periplasm), encoded by k141_111_2 or k141_127_60 or k141_162_41 or k141_18_21 or k141_199_22.
- Gamma-butyrobetaine [extracellular space] ⇌ Gamma-butyrobetaine [periplasm]. Gamma-butyrobetaine transport via diffusion (extracellular to periplasm), encoded by k141_127_60 or k141_162_41 or k141_18_21 or k141_199_22.
- GDP [extracellular space] ⇌ GDP [periplasm]. GDP transport via diffusion (extracellular to periplasm), encoded by k141_111_2 or k141_127_60 or k141_162_41 or k141_18_21 or k141_199_22.
- D-Gluconate [extracellular space] ⇌ D-Gluconate [periplasm]. D-gluconate transport via diffusion (extracellular to periplasm), encoded by k141_111_2 or k141_127_60 or k141_162_41 or k141_18_21 or k141_199_22.
- D-Glucarate [extracellular space] ⇌ D-Glucarate [periplasm]. D-glucarate transport via diffusion (extracellular to periplasm), encoded by k141_111_2 or k141_127_60 or k141_162_41 or k141_18_21 or k141_199_22.
- D-Glucuronate 1-phosphate [extracellular space] ⇌ D-Glucuronate 1-phosphate [periplasm]. D-glucuronate 1-phosphate transport via diffusion (extracellular to periplasm), encoded by k141_111_2 or k141_127_60 or k141_162_41 or k141_18_21 or k141_199_22.
- D-Glucuronate [extracellular space] ⇌ D-Glucuronate [periplasm]. D-glucuronat transport via diffusion (extracellular to periplasm), encoded by k141_111_2 or k141_127_60 or k141_162_41 or k141_18_21 or k141_199_22.
- D-Glucose [extracellular space] ⇌ D-Glucose [periplasm]. Glucose transport via diffusion (extracellular to periplasm), encoded by k141_127_60 or k141_162_41 or k141_18_21 or k141_199_22.
- L-Glutamine [extracellular space] ⇌ L-Glutamine [periplasm]. L-glutamine transport via diffusion (extracellular to periplasm), encoded by k141_111_2 or k141_127_60 or k141_162_41 or k141_18_21 or k141_199_22.
- L-Glutamate [extracellular space] ⇌ L-Glutamate [periplasm]. L-glutamate transport via diffusion (extracellular to periplasm), encoded by k141_111_2 or k141_127_60 or k141_162_41 or k141_18_21 or k141_199_22.

Subsystem: Transport, Outer Membrane Porin